AGORA2 Streptococcus pneumoniae OXC141: Lysine metabolism
Organism: Streptococcus pneumoniae OXC141
8 reactions and 8 genes.

1. 4-hydroxy-tetrahydrodipicolinate synthase (4HTHDS)
   L-Aspartate 4-semialdehyde + Pyruvate ⇌ 4-hydroxy-tetrahydrodipicolinate + H2O + H+  (cytosol)
   Genes: 869215.3.1060.peg or 869215.3.1845.peg

2. 4-hydroxy-tetrahydrodipicolinate reductase (4HTHDR)
   4-hydroxy-tetrahydrodipicolinate + H+ + NADH ⇌ H2O + NAD+ + 2,3,4,5-Tetrahydrodipicolinate  (cytosol)
   Genes: 869215.3.1588.peg

3. L,L-diaminopimelate aminotransferase (irreversible) (26DAPLLATi)
   L-glutamate + H2O + H+ + 2,3,4,5-Tetrahydrodipicolinate → LL-2,6-Diaminoheptanedioate + 2-Oxoglutarate  (cytosol)
   Genes: 869215.3.2147.peg

4. Acetyl-L,L-diaminopimelate aminotransferase (ACEDIPIT), EC 2.6.1.-
   2-Oxoglutarate + N6-Acetyl-LL-2,6-diaminoheptanedioate ⇌ N Acetyl L 2 amino 6 oxopimelate + L-glutamate  (cytosol)
   Genes: 869215.3.2146.peg

5. 2,3,4,5-Tetrahydrodipicolinate conversion to L-2-Amino-6-oxopimelate (spontaneous) (L2A6OD2s)
   H2O + H+ + 2,3,4,5-Tetrahydrodipicolinate → L-2-Amino-6-oxopimelate  (cytosol)

6. N-acetyl-L,L-diaminopimelate deacetylase irreversible (DAPDAi)
   H2O + N6-Acetyl-LL-2,6-diaminoheptanedioate → LL-2,6-Diaminoheptanedioate + Acetate  (cytosol)
   Genes: SPNOXC_RS10255

7. diaminopimelate decarboxylase (DAPDC), EC 4.1.1.20
   meso-2,6-Diaminoheptanedioate + H+ → CO2 + L-lysine  (cytosol)
   Genes: SPNOXC_RS09515

8. lysine decarboxylase (LYSDC), EC 4.1.1.18
   H+ + L-lysine → 1,5-Diaminopentane + CO2  (cytosol)
   Genes: SPNOXC_RS04445